One subsystem of Lactobacillus hilgardii DSM 20176 = ATCC 8290 (Tjmoutinho/Lactobacillus), a genome-scale metabolic model of Lentilactobacillus hilgardii DSM 20176 = ATCC 8290: 13 reactions and 2 genes.
The model file names no subsystems; reactions are grouped by the subsystem or pathway that their identifiers have in BiGG, VMH, KEGG or MetaCyc, so a group may be only a fragment of its pathway.

- NAD + (S)-3-Hydroxyhexadecanoyl-CoA <=> NADH + H+ + 3-Oxopalmitoyl-CoA in the cytosol. (S)-3-Hydroxyhexadecanoyl-CoA:NAD+ oxidoreductase (EC 1.1.1.211, 1.1.1.35), encoded by 1423757_._3_._peg_._1601 or 1423757_._3_._peg_._1601.
- Acetyl-CoA + Myristoyl-CoA <=> CoA + 3-Oxopalmitoyl-CoA in the cytosol. myristoyl-CoA:acetylCoA C-myristoyltransferase (EC 2.3.1.155, 2.3.1.16), encoded by 1423757_._3_._peg_._1003.
- Acetyl-CoA + Hexanoyl-CoA <=> CoA + 3-Oxooctanoyl-CoA in the cytosol. Hexanoyl-CoA:acetyl-CoA C-acyltransferase (EC 2.3.1.16), encoded by 1423757_._3_._peg_._1003.
- NAD + (S)-Hydroxyoctanoyl-CoA <=> NADH + H+ + 3-Oxooctanoyl-CoA in the cytosol. (S)-Hydroxyoctanoyl-CoA:NAD+ oxidoreductase (EC 1.1.1.211, 1.1.1.35), encoded by 1423757_._3_._peg_._1601 or 1423757_._3_._peg_._1601.
- NAD + (S)-3-Hydroxytetradecanoyl-CoA <=> NADH + H+ + 3-Oxotetradecanoyl-CoA in the cytosol. (S)-3-Hydroxytetradecanoyl-CoA:NAD+ oxidoreductase (EC 1.1.1.211, 1.1.1.35), encoded by 1423757_._3_._peg_._1601 or 1423757_._3_._peg_._1601.
- Acetyl-CoA + Lauroyl-CoA <=> CoA + 3-Oxotetradecanoyl-CoA in the cytosol. Lauroyl-CoA:acetyl-CoA C-acyltransferase (EC 2.3.1.16), encoded by 1423757_._3_._peg_._1003.
- NAD + (S)-Hydroxydecanoyl-CoA <=> NADH + H+ + 3-Oxodecanoyl-CoA in the cytosol. (S)-Hydroxydecanoyl-CoA:NAD+ oxidoreductase (EC 1.1.1.211, 1.1.1.35), encoded by 1423757_._3_._peg_._1601 or 1423757_._3_._peg_._1601.
- Acetyl-CoA + Octanoyl-CoA <=> CoA + 3-Oxodecanoyl-CoA in the cytosol. Octanoyl-CoA:acetyl-CoA C-acyltransferase (EC 2.3.1.16), encoded by 1423757_._3_._peg_._1003.
- Acetyl-CoA + Decanoyl-CoA <=> CoA + 3-Oxododecanoyl-CoA in the cytosol. Decanoyl-CoA:acetyl-CoA C-acyltransferase (EC 2.3.1.16), encoded by 1423757_._3_._peg_._1003.
- NAD + (S)-3-Hydroxydodecanoyl-CoA <=> NADH + H+ + 3-Oxododecanoyl-CoA in the cytosol. (S)-3-Hydroxydodecanoyl-CoA:NAD+ oxidoreductase (EC 1.1.1.211, 1.1.1.35), encoded by 1423757_._3_._peg_._1601 or 1423757_._3_._peg_._1601.
- NAD + (S)-3-Hydroxyacyl-CoA <=> NADH + H+ + 3-Oxoacyl-CoA in the cytosol. (3S)-3-Hydroxyacyl-CoA:NAD+ oxidoreductase (EC 1.1.1.-, 1.1.1.211, 1.1.1.35), encoded by 1423757_._3_._peg_._1601.
- NAD + (S)-Hydroxyhexanoyl-CoA <=> NADH + H+ + 3-Oxohexanoyl-CoA in the cytosol. (S)-Hydroxyhexanoyl-CoA:NAD+ oxidoreductase (EC 1.1.1.211, 1.1.1.35), encoded by 1423757_._3_._peg_._1601 or 1423757_._3_._peg_._1601.
- Acetyl-CoA + Butyryl-CoA <=> CoA + 3-Oxohexanoyl-CoA in the cytosol. butanoyl-CoA:acetyl-CoA C-butanoyltransferase (EC 2.3.1.16, 2.3.1.9), encoded by 1423757_._3_._peg_._1003 or 1423757_._3_._peg_._1003.

Subsystem: Fatty acid elongation